One subsystem of bin.4.permissive (franciscozorrilla/metaGEM), a genome-scale metabolic model of an organism or community that the file does not name: 7 reactions.
The model file names no subsystems; reactions are grouped by the subsystem or pathway that their identifiers have in BiGG, VMH, KEGG or MetaCyc, so a group may be only a fragment of its pathway.

1. 3-deoxy-D-arabino-heptulosonate 7-phosphate synthetase, EC 2.5.1.54
   D-Erythrose 4-phosphate + H2O + Phosphoenolpyruvate -> 2-Dehydro-3-deoxy-D-arabino-heptonate 7-phosphate + Phosphate  (cytosol)

2. 3-dehydroquinate synthase, EC 4.2.3.4
   2-Dehydro-3-deoxy-D-arabino-heptonate 7-phosphate -> 3-Dehydroquinate + Phosphate  (cytosol)

3. 3-dehydroquinate dehydratase, irreversible, EC 4.2.1.10
   3-Dehydroquinate -> 3-Dehydroshikimate + H2O  (cytosol)

4. Shikimate dehydrogenase, EC 1.1.1.282
   3-Dehydroshikimate + H+ + NADPH <-> NADP+ + Shikimate  (cytosol)

5. Shikimate kinase, EC 2.7.1.71
   ATP + Shikimate -> ADP + H+ + Shikimate 5-phosphate  (cytosol)

6. 3-phosphoshikimate 1-carboxyvinyltransferase, EC 2.5.1.19
   Phosphoenolpyruvate + Shikimate 5-phosphate <-> 5-O-(1-Carboxyvinyl)-3-phosphoshikimate + Phosphate  (cytosol)

7. Chorismate synthase, EC 4.2.3.5
   5-O-(1-Carboxyvinyl)-3-phosphoshikimate -> Chorismate + Phosphate  (cytosol)

Subsystem: Tyrosine, Tryptophan, and Phenylalanine Metabolism